# Biosynthesis of nucleotide sugars - Chlamydia trachomatis L2b/CV204
KEGG pathway ctrv01250
Organism: Chlamydia trachomatis L2b/CV204 (Prokaryotes > Bacteria > Chlamydiota > Chlamydia)
Genes are placed on KEGG's reference pathway by orthology. The organism may not use every step.
Class: Pathway map

UDP-GlcNAc biosynthesis, prokaryotes, Fru-6P => UDP-GlcNAc (module M00909, complete in this genome)
1) D-Fructose 6-phosphate => D-Glucosamine 6-phosphate. L-Glutamine + D-Fructose 6-phosphate <=> L-Glutamate + D-Glucosamine 6-phosphate (R00768, EC 2.6.1.16). Catalysed by glutamine---fructose-6-phosphate transaminase (isomerizing): L2BCV204_00868.
2) D-Glucosamine 6-phosphate => alpha-D-Glucosamine 1-phosphate. alpha-D-Glucosamine 1-phosphate <=> D-Glucosamine 6-phosphate (R02060, EC 5.4.2.10). Catalysed by phosphoglucosamine mutase: L2BCV204_00867.
3) alpha-D-Glucosamine 1-phosphate => N-Acetyl-alpha-D-glucosamine 1-phosphate. Acetyl-CoA + alpha-D-Glucosamine 1-phosphate <=> CoA + N-Acetyl-alpha-D-glucosamine 1-phosphate (R05332, EC 2.3.1.157). Catalysed by glucosamine-1-phosphate N-acetyltransferase: L2BCV204_00659.
4) N-Acetyl-alpha-D-glucosamine 1-phosphate => UDP-N-acetyl-alpha-D-glucosamine. UTP + N-Acetyl-alpha-D-glucosamine 1-phosphate <=> Diphosphate + UDP-N-acetyl-alpha-D-glucosamine (R00416, EC 2.7.7.23). Catalysed by UDP-N-acetylglucosamine/UDP-N-acetylgalactosamine diphosphorylase: L2BCV204_00755.

UDP-MurNAc biosynthesis, Fru-6P => UDP-MurNAc (module M00995, partly present)
1) D-Fructose 6-phosphate => D-Glucosamine 6-phosphate. Reaction R00768 (L2BCV204_00868), as in step 1 of module M00909.
2) D-Glucosamine 6-phosphate => alpha-D-Glucosamine 1-phosphate. Reaction R02060 (L2BCV204_00867), as in step 2 of module M00909.
3) alpha-D-Glucosamine 1-phosphate => N-Acetyl-alpha-D-glucosamine 1-phosphate. Reaction R05332 (L2BCV204_00659), as in step 3 of module M00909.
4) N-Acetyl-alpha-D-glucosamine 1-phosphate => UDP-N-acetyl-alpha-D-glucosamine. Reaction R00416 (L2BCV204_00755), as in step 4 of module M00909.
5) UDP-N-acetyl-alpha-D-glucosamine => UDP-N-acetyl-3-(1-carboxyvinyl)-D-glucosamine. Phosphoenolpyruvate + UDP-N-acetyl-alpha-D-glucosamine <=> UDP-N-acetyl-3-(1-carboxyvinyl)-D-glucosamine + Orthophosphate (R00660, EC 2.5.1.7). Catalysed by UDP-N-acetylglucosamine 1-carboxyvinyltransferase: L2BCV204_00474.
6) UDP-N-acetyl-3-(1-carboxyvinyl)-D-glucosamine => UDP-N-acetylmuramate. UDP-N-acetylmuramate + NAD+ <=> UDP-N-acetyl-3-(1-carboxyvinyl)-D-glucosamine + NADH + H+ (R03191, EC 1.3.1.98). Catalysed by UDP-N-acetylmuramate dehydrogenase: L2BCV204_00884. Alternatively: UDP-N-acetylmuramate + NADP+ <=> UDP-N-acetyl-3-(1-carboxyvinyl)-D-glucosamine + NADPH + H+ (R03192, EC 1.3.1.98). Catalysed by UDP-N-acetylmuramate dehydrogenase: L2BCV204_00884.

CMP-KDO biosynthesis, ribulose-5P => CMP-KDO (module M00063, partly present)
1) D-Ribulose 5-phosphate => D-Arabinose 5-phosphate. D-Arabinose 5-phosphate <=> D-Ribulose 5-phosphate (R01530, EC 5.3.1.13). Catalysed by arabinose-5-phosphate isomerase: L2BCV204_00413.
2) D-Arabinose 5-phosphate => 3-Deoxy-D-manno-octulosonate 8-phosphate. 3-Deoxy-D-manno-octulosonate 8-phosphate + Orthophosphate <=> Phosphoenolpyruvate + D-Arabinose 5-phosphate + H2O (R03254, EC 2.5.1.55). Catalysed by 2-dehydro-3-deoxyphosphooctonate aldolase (KDO 8-P synthase): L2BCV204_00688.
3) 3-Deoxy-D-manno-octulosonate 8-phosphate => 3-Deoxy-D-manno-octulosonate. Reaction R03350. No gene is listed for this step.
4) 3-Deoxy-D-manno-octulosonate => CMP-3-deoxy-D-manno-octulosonate. CTP + 3-Deoxy-D-manno-octulosonate <=> Diphosphate + CMP-3-deoxy-D-manno-octulosonate (R03351, EC 2.7.7.38). Catalysed by 3-deoxy-manno-octulosonate cytidylyltransferase (CMP-KDO synthetase): L2BCV204_00183.

Further reactions
D-Mannose 6-phosphate <=> D-Mannose 1-phosphate (R01818, EC 5.4.2.8). Catalysed by phosphomannomutase: L2BCV204_00300.
N-Acetyl-alpha-D-galactosamine 1-phosphate => UDP-N-acetyl-D-galactosamine. UTP + N-Acetyl-alpha-D-galactosamine 1-phosphate <=> Diphosphate + UDP-N-acetyl-D-galactosamine (R10183, EC 2.7.7.83). Catalysed by UDP-N-acetylglucosamine/UDP-N-acetylgalactosamine diphosphorylase: L2BCV204_00755.
D-Glucose 1-phosphate => ADP-glucose. ATP + D-Glucose 1-phosphate <=> Diphosphate + ADP-glucose (R00948, EC 2.7.7.27). Catalysed by glucose-1-phosphate adenylyltransferase: L2BCV204_00513.
alpha-D-Glucose 6-phosphate <=> D-Fructose 6-phosphate (R13199, EC 5.3.1.9). Catalysed by glucose-6-phosphate isomerase: L2BCV204_00391.

Modules complete in this genome
UDP-GlcNAc biosynthesis, prokaryotes, Fru-6P => UDP-GlcNAc (M00909)
